AGORA2 Escherichia coli 89 0511: Propanoate metabolism
Organism: Escherichia coli 89 0511
18 reactions and 32 genes.

- 2-Hydroxybutyrate + NAD+ ⇌ 2-Oxobutanoate + H+ + NADH in the cytosol. 2-Hydroxybutyrate:NAD+ Oxidoreductase (EC 1.1.1.27), encoded by BE19_RS04210.
- 2-Oxobutanoate + CoA → Formate + Propanoyl-CoA in the cytosol. 2-Oxobutanoate formate lyase (EC 2.3.1.54), encoded by (BE19_RS02785 or BE19_RS06660) or BE19_RS06660.
- H2O + Oxaloacetate + Propanoyl-CoA → 2-methylcitrate(3-) + CoA + H+ in the cytosol. 2-Methylcitrate Synthase (EC 2.3.3.5), encoded by (BE19_RS22650 or WP_001285914.1) or BE19_RS01935.
- 2-methylcitrate(3-) → (Z)-but-2-ene-1,2,3-tricarboxylate + H2O in the cytosol. 2-methylcitrate dehydratase (EC 4.2.1.79), encoded by WP_001275870.1 or BE19_RS22645.
- (Z)-but-2-ene-1,2,3-tricarboxylate + H2O → (2S,3R)-3-hydroxybutane-1,2,3-tricarboxylate in the cytosol. 2-methylisocitrate dehydratase (EC 4.2.1.99), no gene assigned.
- (2S,3R)-3-hydroxybutane-1,2,3-tricarboxylate ⇌ Pyruvate + Succinate in the cytosol. methylisocitrate lyase (EC 4.1.3.30), encoded by BE19_RS22655 or WP_000052201.1.
- Malonyl-CoA + Pyruvate ⇌ Acetyl-CoA + Oxaloacetate in the cytosol. Malonyl CoA pyruvate carboxytransferase, encoded by BE19_RS00735.
- (S)-methylmalonyl-CoA(5-) + Pyruvate ⇌ Oxaloacetate + Propanoyl-CoA in the cytosol. S 2 Methyl 3 oxopropanoyl CoA pyruvate carboxyltransferase, encoded by BE19_RS00735.
- choloyl-CoA(4-) + Propanoyl-CoA ⇌ 3alpha,7alpha,12alpha-trihydroxy-24-oxo-5beta-cholestan-26-oyl-CoA(4-) + CoA in the cytosol. Propanoyl-CoA:acetyl-CoA C-acyltransferase, encoded by BE19_RS22605 or WP_001301800.1.
- phosphate + Propanoyl-CoA → CoA + Propanoyl phosphate in the cytosol. Phosphate acetyltransferase (EC 2.3.1.8), encoded by WP_000582946.1 or BE19_RS10755 or WP_000086716.1.
- ADP + Propanoyl phosphate ⇌ ATP + Propionate in the cytosol. Propionate kinase (EC 2.7.2.1), encoded by (WP_000095707.1 or BE19_RS10760 or BE19_RS06655) or (BE19_RS06655 or WP_001301837.1) or (WP_001301837.1 or BE19_RS06655).
- ATP + CoA + Propionate → ADP + phosphate + Propanoyl-CoA in the cytosol. Acetate Coenzyme A Ligase (ADP-Forming) (EC 6.2.1.13), encoded by (WP_000010271.1 or BE19_RS22640) and (WP_000078217.1 or BE19_RS01615).
- ATP + CoA + Propionate → AMP + Propanoyl-CoA + Diphosphate in the cytosol. Acetyl Coenzyme A Synthase (Propionate) (EC 6.2.1.17), encoded by BE19_RS22640 or WP_000010271.1.
- 3-hydroxypropionate + NAD+ ⇌ H+ + 3-oxopropanoate + NADH in the cytosol. 3-Hydroxypropionate Dehydrogenase (EC 1.1.1.59), encoded by BE19_RS15290.
- CoA + 3-oxopropanoate + NADP+ ⇌ H+ + Malonyl-CoA + NADPH in the cytosol. 3-Oxopropanoate:NADP+ oxidoreductase (decarboxylating, CoA-acetylating), encoded by WP_000799956.1 or BE19_RS05415.
- Acetoacetate + ATP + CoA → Acetoacetyl-CoA + AMP + Diphosphate in the cytosol. Acetoacetyl Coenzyme A:Acetate Coa-Transferase (EC 6.2.1.16), encoded by unknown gene and (BE19_RS13485 or WP_000954308.1).
- ATP + H+ + Isobutyrate, 2-Methylpropanoate ⇌ 2-Methylpropanoyl phosphate + ADP in the cytosol. ATP:branched-chain-fatty-acid 1-phosphotransferase, encoded by WP_001290322.1.
- Succinyl-CoA ⇌ (R)-methylmalonyl-CoA(5-) in the cytosol. Methylmalonyl-CoA mutase (EC 5.4.99.2), encoded by BE19_RS07635 or WP_000064252.1.